BC03LN_87 (blhansen/GEM_method_review), a genome-scale metabolic model of an organism or community that the file does not name: subsystems with one or two reactions
The model file names no subsystems; reactions are grouped by the subsystem or pathway that their identifiers have in BiGG, VMH, KEGG or MetaCyc, so a group may be only a fragment of its pathway.

- acetoacetate + ATP(4-) + coenzyme A(4-) -> acetoacetyl-CoA(4-) + AMP(2-) + diphosphate(3-) in the cytoplasm. Acetoacetyl-CoA:acetate CoA-transferase (EC 6.2.1.16), encoded by HGNC:21298.
Subsystem: Propanoate metabolism

- AMP(2-) + ATP(4-) <-> 2 ADP(3-) in the mitochondrion. adenylate kinase, mitochondrial (EC 2.7.4.3), encoded by HGNC:362 or HGNC:363.
Subsystem: Purine metabolism

- H+ + methylglyoxal + NADPH(4-) -> hydroxyacetone + NADP(3-) in the cytoplasm. aldose reductase (methylglyoxal) (EC 1.1.1, 1.1.1.-), encoded by HGNC:380 or HGNC:381 or HGNC:389.
Subsystem: Methylglyoxal Metabolism

- FADH2(2-) [mitochondrion] + 4 H+ [mitochondrion] + (E)-hexadec-2-enoyl-CoA(4-) [cytoplasm] -> fatty acyl-CoA [cytoplasm] + FAD [mitochondrion]. R group artificial flux (C16:1), no gene assigned.
- fatty acyl-CoA <-> 4 H+ + palmitoyl-CoA(4-) in the cytoplasm. R group to palmitate conversion, no gene assigned.
Subsystem: R Group Synthesis

- 2-oxoglutarate(2-) + L-aspartate(1-) <-> L-glutamate(1-) + oxaloacetate(2-) in the cytoplasm. aspartate transaminase (EC 2.6.1.1), encoded by HGNC:4432.
Subsystem: Alanine and Aspartate Metabolism

- (R)-3-hydroxybutyrate + NAD(1-) <-> acetoacetate + H+ + NADH(2-) in the mitochondrion. (R)-3-Hydroxybutanoate:NAD+ oxidoreductase (EC 1.1.1.30), encoded by HGNC:1027.
Subsystem: Butanoate metabolism

- 4,4-dimethyl-5alpha-cholesta-8,14,24-trien-3beta-ol + H+ + NADPH(4-) -> 14-demethyllanosterol + NADP(3-) in the endoplasmic reticulum. C-14 sterol reductase, encoded by HGNC:11863.
- (S)-2,3-epoxysqualene -> lanosterol in the endoplasmic reticulum. lanosterol synthase (EC 5.4.99.7), encoded by HGNC:6708.
Subsystem: Steroid biosynthesis

- dCMP(2-) + H2O + H+ -> dUMP(2-) + ammonium in the cytoplasm. dCMP deaminase (EC 3.5.4.12), encoded by HGNC:2710.
Subsystem: Pyrimidine metabolism

- fatty acyl-CoA + diglyceride -> coenzyme A(4-) + 4 H+ + triglyceride in the cytoplasm. diacylglycerol acyltransferase, encoded by HGNC:16940 or HGNC:2843.
Subsystem: Triacylglycerol Synthesis

- 2 leucodopachrome + dioxygen -> 2 L-dopachromate + 2 H2O in the cytoplasm. L-dopachrome isomerase 1, encoded by HGNC:12442.
- L-dopachromate + H+ + NADH(2-) <-> leucodopachrome + NAD(1-) in the cytoplasm. RE3198, no gene assigned.
Subsystem: Tyrosine metabolism

- ATP(4-) + coenzyme A(4-) + palmitoleate -> AMP(2-) + (E)-hexadec-2-enoyl-CoA(4-) + diphosphate(3-) in the cytoplasm. fatty-acid--CoA ligase (hexadecenoate), encoded by HGNC:24174 or HGNC:3569.
Subsystem: Fatty acid activation

- L-glutamic 5-semialdehyde -> 1-pyrroline-5-carboxylate + H2O + H+ in the mitochondrion. L-glutamate 5-semialdehyde dehydratase, reversible, mitochondrial, no gene assigned.
Subsystem: Proline Metabolism

- 1-pyrroline-5-carboxylate + 2 H2O + NAD(1-) -> L-glutamate(1-) + H+ + NADH(2-) in the mitochondrion. 1-pyrroline-5-carboxylate dehydrogenase, mitochondrial (EC 1.2.1.88, 1.5.1.12), encoded by HGNC:406.
- L-glutamate(1-) + H2O + NADP(3-) <-> 2-oxoglutarate(2-) + H+ + NADPH(4-) + ammonium in the mitochondrion. glutamate dehydrogenase (NADP), mitochondrial (EC 1.4.1.13, 1.4.1.3, 1.4.1.4), encoded by HGNC:4335 or HGNC:4336.
Subsystem: Glutamate metabolism

- 2 glutathionate(1-) + hydrogen peroxide -> glutathione disulfide(2-) + 2 H2O in the mitochondrion. glutathione peroxidase, mitochondria (EC 1.11.1.9), encoded by HGNC:4553 or HGNC:4556 or HGNC:9354.
Subsystem: Glutathione metabolism

- CO2 + H2O <-> H+ + hydrogencarbonate in the cytoplasm. carboxylic acid dissociation, encoded by HGNC:1368 or HGNC:1371 or HGNC:1372 or HGNC:1373 or HGNC:1374 or HGNC:1375 or HGNC:1380 or HGNC:1381 or HGNC:1383 or HGNC:14914.
Subsystem: Nitrogen metabolism

- H2O + IMP(2-) + NAD(1-) -> H+ + NADH(2-) + 5'-xanthylate(2-) in the cytoplasm. IMP dehydrogenase (EC 1.1.1.205), encoded by HGNC:6052 or HGNC:6053.
Subsystem: Purine and Pyrimidine Biosynthesis

- H+ + malonyl-CoA(5-) -> acetyl-CoA(4-) + CO2 in the cytoplasm. Malonyl-CoA Decarboxylase cytoplasmic (EC 4.1.1.9), encoded by HGNC:7150.
Subsystem: Fatty Acid Metabolism

- NADP(3-) + 5beta-cholestane-3alpha,7alpha,12alpha,26-tetrol -> H+ + NADPH(4-) + 3alpha,7alpha,12alpha-trihydroxy-5beta-cholestan-26-al in the mitochondrion. 5-beta-cholestane-3-alpha,7-alpha,12-alpha-triol 27-hydroxylase, encoded by HGNC:2605.
- H+ + NADPH(4-) + dioxygen + 5beta-cholestane-3alpha,7alpha,26-triol -> 2 H2O + NADP(3-) + 3alpha,7alpha-dihydroxy-5beta-cholestan-26-al in the mitochondrion. 5-beta-cytochrome P450, family 27, subfamily A, polypeptide 1, encoded by HGNC:2605.
Subsystem: Bile Acid Biosynthesis

- 1-pyrroline-5-carboxylate + 2 H+ + NADPH(4-) -> NADP(3-) + L-proline in the mitochondrion. pyrroline-5-carboxylate reductase (m) (EC 1.5.1.2), encoded by HGNC:9721.
- NAD(1-) + L-proline -> 1-pyrroline-5-carboxylate + 2 H+ + NADH(2-) in the mitochondrion. proline oxidase (NAD), mitochondrial (EC 1.5.1.2, 1.5.99.8), no gene assigned.
Subsystem: Arginine and proline metabolism

- H2O + diphosphate(3-) -> H+ + 2 phosphate in the cytoplasm. inorganic diphosphatase (EC 3.6.1.1), encoded by HGNC:30042 or HGNC:9226.
Subsystem: Anaplerotic Reactions

- H2O + diphosphate(3-) -> H+ + 2 phosphate in the mitochondrion. inorganic diphosphatase (EC 3.6.1.1), encoded by HGNC:28883.
Subsystem: Oxidative Phosphorylation

- cholesta-5,7-dien-3beta-ol <-> Previtamin D3 in the cytoplasm. Previtamin D3 formation, no gene assigned.
- Previtamin D3 <-> calciol in the cytoplasm. Vitamin D3 formation, no gene assigned.
Subsystem: Vitamin D

- ATP(4-) + D-glyceraldehyde -> ADP(3-) + glyceraldehyde 3-phosphate(2-) + H+ in the cytoplasm. triokinase (EC 2.7.1.28), no gene assigned.
- dATP(4-) + D-fructose -> dADP(3-) + D-fructose 6-phosphate(2-) + H+ in the cytoplasm. Glycolysis / Glyconeogenesis EC:2.7.1.1, encoded by HGNC:4922 or HGNC:4923 or HGNC:4925.
Subsystem: Fructose and mannose metabolism

- L-glutamic 5-semialdehyde + H2O + NAD(1-) <-> L-glutamate(1-) + 2 H+ + NADH(2-) in the mitochondrion. L-Glutamate 5-semialdehyde:NAD+ oxidoreductase Arginine and proline metabolism EC:1.5.1.12 (EC 1.2.1.88), encoded by HGNC:406.
Subsystem: UREA CYCLE

- hydrosulfide + H+ + L-serine -> L-cysteine + H2O in the cytoplasm. L-Serine hydro-lyase (adding homocysteine) Glycine, serine and threonine metabolism EC:4.2.1.22, encoded by HGNC:1550.
- L-cysteine + 3 H+ + sulfate <-> H2O + S-sulfo-L-cysteine in the cytoplasm. Formation of sulfocysteine, no gene assigned.
Subsystem: Methionine and cysteine metabolism

- H2O + hypoxanthine + dioxygen -> hydrogen peroxide + 9H-xanthine in the cytoplasm. Hypoxanthine:oxygen oxidoreductase Purine metabolism EC:1.17.3.2, encoded by HGNC:12805.
Subsystem: Nucleotide interconversion

- folic acid + NADPH(4-) -> dihydrofolate(2-) + NADP(3-) in the mitochondrion. Dihydrofolate:NADP+ oxidoreductase One carbon pool by folate / Folate biosynthesis EC:1.5.1.3, no gene assigned.
Subsystem: Folate Metabolism

- dGTP + 2'-deoxyuridine <-> dGDP(2-) + dUMP(2-) + H+ in the cytoplasm. RE1530, no gene assigned.
Subsystem: Pyrimidine synthesis

- adenosine + GTP(4-) -> AMP(2-) + GDP(3-) + H+ in the cytoplasm. adenosine kinase, no gene assigned.
- adenosine + dGTP -> AMP(2-) + dGDP(2-) + H+ in the cytoplasm. adenosine kinase, no gene assigned.
Subsystem: Purine synthesis

- 3alpha,7alpha-dihydroxy-5beta-cholestan-26-oic acid [mitochondrion] <-> 3alpha,7alpha-dihydroxy-5beta-cholestan-26-oic acid [peroxisome]. lipid, flip-flop intracellular transport, no gene assigned.
- ATP(4-) [cytoplasm] + 3alpha,7alpha-dihydroxy-5beta-cholestan-26-oic acid [cytoplasm] + H2O [cytoplasm] -> ADP(3-) [cytoplasm] + 3alpha,7alpha-dihydroxy-5beta-cholestan-26-oic acid [peroxisome] + H+ [cytoplasm] + phosphate [cytoplasm]. ATP-binding Cassette (ABC) TCDB:3.A.1.203.1, encoded by HGNC:67.
Subsystem: Transport, Peroxisomal

- 4-oxo-retinoic acid [cytoplasm] <-> 4-oxo-retinoic acid [nucleus]. 4-oxo-retinoic acid transport, Nuclear, no gene assigned.
Subsystem: Transport, Nuclear

- H+ [cytoplasm] + NADH(2-) [mitochondrion] + NADP(3-) [mitochondrion] -> H+ [mitochondrion] + NAD(1-) [mitochondrion] + NADPH(4-) [mitochondrion]. NAD(P) transhydrogenase (EC 1.6.1.2, 1.6.1.5), encoded by HGNC:7863.
Subsystem: NAD Metabolism

- L-aspartate(1-) [extracellular space] + sodium(1+) [extracellular space] -> L-aspartate(1-) [cytoplasm] + sodium(1+) [cytoplasm]. Major Facilitator(MFS) TCDB:2.A.18.6.3, no gene assigned.
- sodium(1+) [extracellular space] + phosphate [extracellular space] -> sodium(1+) [cytoplasm] + phosphate [cytoplasm]. Major Facilitator(MFS) TCDB:2.A.1.14.6, encoded by HGNC:10929.
Subsystem: Secondary transporters